output_orthofinder_from_UTI89 (PaulineGHG/aucomana): CDP-diacylglycerol biosynthesis II
Organism: an organism or community that the file does not name
4 reactions and 6 genes.

reaction | equation | compartment | EC | gene rule | PMID
GLYC3PDEHYDROGBIOSYN-RXN: glycerol-3-phosphate dehydrogenase (NAD+) | glycerone phosphate + NAD(P)H + H+ → sn-glycerol 3-phosphate + NAD(P)+ | cytosol | - | SF3647 | -
RXN-10462: glycerol-3-phosphate acyltransferase | an acyl-[acyl-carrier protein] + sn-glycerol 3-phosphate → a 1-acyl-sn-glycerol 3-phosphate + a soluble [acyl-carrier protein] | cytosol | - | SF4164 | -
1-ACYLGLYCEROL-3-P-ACYLTRANSFER-RXN: 1-acyl-sn-glycerol-3-phosphate acyltransferase | an acyl-[acyl-carrier protein] + a 1-acyl-sn-glycerol 3-phosphate → a 1,2-diacyl-sn-glycerol 3-phosphate + a soluble [acyl-carrier protein] | cytosol | - | (SF3062) or (SF3933) | -
CDPDIGLYSYN-RXN: phosphatidate cytidylyltransferase | H+ + CTP + a 1,2-diacyl-sn-glycerol 3-phosphate → a CDP-diacylglycerol + diphosphate | cytosol | - | (SF1809) or (SF0165) | -

Genes: SF3062, SF3933, SF1809, SF0165, SF3647, SF4164